Generated by homology with MetaCyc database (JunGeng/Microbiota-D3), a genome-scale metabolic model of Collinsella aerofaciens ATCC 25986: subsystems with one or two reactions (part 4 of 4)

1. adenosylcobinamide-phosphate synthase, EC 6.3.1.10
   ATP + adenosylcobyrate + (R)-1-amino-2-propanol O-2-phosphate → adenosyl-cobinamide phosphate + ADP + H+ + phosphate  (system)
   Genes: cbiB [WP_006233946.1]
Subsystem: adenosylcobinamideGDP salvage from cobinamide II

1. adenosylcobinamide-phosphate synthase, EC 6.3.1.10
   ATP + adenosylcobyrate + (R)-1-amino-2-propanol O-2-phosphate → adenosyl-cobinamide phosphate + ADP + H+ + phosphate  (system)
   Genes: cbiB [WP_006233946.1]
Subsystem: superpathway of adenosylcobalamin salvage from cobinamide II

1. L-2-aminoadipate semialdehyde transaminase;[LysW]-L-2-aminoadipate semialdehyde transaminase
   2-oxoglutarate + C-terminal-gamma-L-glutamyl-L-lysine group ⇌ L-glutamate + C-terminal-L-glutamyl-gamma-L-alpha-aminoadipate semialdehyde(2-)  (system)
   Genes: GXM19_RS05825 [WP_040358993.1]
2. [LysW]-L-2-aminoadipate 6-phosphate reductase
   C-terminal-L-glutamyl-gamma-L-alpha-aminoadipate 6-phosphate(4-) + NADPH + H+ → C-terminal-L-glutamyl-gamma-L-alpha-aminoadipate semialdehyde(2-) + NADP+ + phosphate  (system)
   Genes: argC [WP_006234945.1]
Subsystem: L-lysine biosynthesis V

1. trans-zeatin riboside monophosphate phosphoribohydrolase
   trans-zeatin riboside monophosphate + H2O → ribose-5-phosphate + trans-zeatin  (system)
   Genes: GXM19_RS10420 [WP_006234560.1]
   Evidence: PMID 17287810
2. N6-(Delta2-isopentenyl)-adenosine 5'-monophosphate phosphoribohydrolase
   N6-(Delta2-isopentenyl)-adenosine 5'-monophosphate + H2O → ribose-5-phosphate + N6-dimethylallyladenine  (system)
   Genes: GXM19_RS10420 [WP_006234560.1]
   Evidence: PMID 17287810
Subsystem: trans-zeatin biosynthesis

1. anspartyl-tRNA(Asn) amidotransferase;glutamyl-tRNAGln amidotransferase, EC 6.3.5.6
   ATP + L-glutamine + L-aspartyl-tRNAAsn + H2O → ADP + Charged-ASN-tRNAs + L-glutamate + H+ + phosphate  (system)
   Genes: gatA [WP_006234709.1]
Subsystem: L-asparagine biosynthesis III (tRNA-dependent)

1. tRNA-guanine transglycosylase, EC 2.4.2.29
   preQ1 + 16S rRNA guanine → guanine + a 7-aminomethyl-7-deazaguanine at position 34 of a tRNA containing GUN anticodon  (system)
   Genes: tgt [WP_006235417.1]
2. tRNA preQ134 S-adenosylmethionine ribosyltransferase-isomerase, EC 2.4.99.17
   S-Adenosyl-L-methionine + a 7-aminomethyl-7-deazaguanine at position 34 of a tRNA containing GUN anticodon → adenine + L-methionine + H+ + a tRNA epoxyqueuosine  (system)
   Genes: queA [WP_006235409.1]
Subsystem: queuosine biosynthesis

1. 2-oxo-5-methylthiopentanoate aminotransferase
   5-(methylsulfanyl)-2-oxopentanoate + Amino-Acids-20 ⇌ 2-Oxo-carboxylates + L-homomethionine  (system)
   Genes: GXM19_RS07465 [WP_006235640.1]
Subsystem: L-homomethionine biosynthesis

1. undecaprenyl-pyrophosphoryl-MurNAc-(pentapeptide)-N-acetylglucosamine:D-aspartate ligase, EC 6.3.1.12
   ATP + ditrans,octacis-undecaprenyldiphospho-N-acetyl-(N-acetylglucosaminyl)muramoyl-L-alanyl-gamma-D-isoglutaminyl-L-lysyl-D-alanyl-D-alanine + D-aspartate → ADP + ditrans,octacis-undecaprenyldiphospho-N-acetyl-(N-acetylglucosaminyl)muramoyl-L-alanyl-gamma-D-isoglutaminyl-N-(beta-D-asparatyl)-L-lysyl-D-alanyl-D-alanine + H+ + phosphate  (system)
   Genes: WP_115596248.1
2. asparagine synthase
   ammonium + ATP + ditrans,octacis-undecaprenyldiphospho-N-acetyl-(N-acetylglucosaminyl)muramoyl-L-alanyl-gamma-D-isoglutaminyl-N-(beta-D-asparatyl)-L-lysyl-D-alanyl-D-alanine → AMP + ditrans,octacis-undecaprenyldiphospho-N-acetyl-(N-acetylglucosaminyl)muramoyl-L-alanyl-gamma-D-isoglutaminyl-N-(beta-D-asparaginyl)-L-lysyl-D-alanyl-D-alanine + diphosphate + H+  (system)
   Genes: asnB [WP_006234950.1]
Subsystem: peptidoglycan cross-bridge biosynthesis II (E. faecium)

1. dihydrothymine amidohydrolase;dihydrothyminidase;dihydrothymine hydrolase, EC 3.5.2.2
   5,6-dihydrothymine + H2O ⇌ 3-(carbamoylamino)-2-methylpropanoate + H+  (system)
   Genes: hydA [WP_006235256.1]
Subsystem: thymine degradation

1. L-glutamate:NADP+ oxidoreductase (transaminating);glutamate synthase, EC 1.4.1.13
   2-oxoglutarate + L-glutamine + NADPH + H+ → 2 L-glutamate + NADP+  (system)
   Genes: gltA [WP_006235794.1] or GXM19_RS09545 [WP_040358808.1]
Subsystem: L-glutamate biosynthesis I

1. L-glutamate:NADP+ oxidoreductase (transaminating);glutamate synthase, EC 1.4.1.13
   2-oxoglutarate + L-glutamine + NADPH + H+ → 2 L-glutamate + NADP+  (system)
   Genes: gltA [WP_006235794.1] or GXM19_RS09545 [WP_040358808.1]
Subsystem: L-glutamine degradation II

1. ATP synthase;H+-translocating V-ATPase;ATP hydrolase, EC 7.1.2.2
   ATP + H2O ⇌ ADP + H+ + phosphate  (system)
   Genes: atpA [WP_006235714.1] or atpG [WP_006235716.1] or atpD [WP_006235717.1]
Subsystem: ATP biosynthesis

1. phospho-N-acetylmuramoyl-pentapeptide-transferase
   UDP-N-acetyl-alpha-D-muramoyl-L-alanyl-gamma-D-glutamyl-meso-2,6-diaminopimeloyl-D-alanyl-D-alanine + trans,octacis-decaprenyl phosphate → decaprenyl-diphospho-N-acetylmuramoyl-pentapeptide + UMP  (system)
   Genes: mraY [WP_006234262.1]
2. UDP-N-acetylglucosamine--N-acetylmuramyl-(pentapeptide) pyrophosphoryl-decaprenol N-acetylglucosamine transferase, EC 2.4.1.227
   decaprenyl-diphospho-N-acetylmuramoyl-pentapeptide + UDP-N-acetyl-alpha-D-glucosamine → decaprenyl-pyrophosphoryl-(N-acetylglucosamine)-N-acetylmuramyl-(pentapeptide) + H+ + UDP  (system)
   Genes: murG [WP_006234259.1]
Subsystem: peptidoglycan biosynthesis III (mycobacteria)

1. nicotinate-nucleotide--5-methoxybenzimidazole phosphoribosyltransferase, EC 2.4.2.21
   5-methoxybenzimidazole + beta-nicotinate D-ribonucleotide → 5-methoxybenzimidazole ribotide phosphate + nicotinate + H+  (system)
   Genes: WP_006233950.1
   Evidence: PMID 26246619
Subsystem: 5-methoxybenzimidazolyl adenosylcobamide biosynthesis from adenosylcobinamide-GDP

1. pyridinium-3,5-bisthiocarboxylic acid mononucleotide nickel chelatase, EC 4.99.1.12
   pyridin-1-ium-3,5-bisthiocarboxylate mononucleotide + Ni2+ → pyridin-1-ium-3-thioamide-5-thiocarboxylate mononucleotide Ni pincer complex + 2 H+  (system)
   Genes: larC [WP_006234782.1] or larC2 [WP_006235895.1]
2. pyridinium-3,5-biscarboxylic acid mononucleotide synthase, EC 2.5.1.143
   nicotinate adenine dinucleotide + hydrogencarbonate → AMP + pyridin-1-ium-3,5-dicarboxylate mononucleotide + 2 H+  (system)
   Genes: larB [WP_006234781.1]
Subsystem: nickel cofactor biosynthesis

1. 12-hydroxyjasmonoyl-L-isoleucine hydrolase, EC 3.5.1.127
   (+)-7-epi-12-hydroxyjasmonoyl-L-isoleucine + H2O → cis-tuberonic acid + L-isoleucine  (system)
   Genes: GXM19_RS05885 [WP_006234935.1] or WP_035137174.1 or GXM19_RS00795 [WP_040358348.1]
Subsystem: jasmonoyl-L-isoleucine inactivation

1. tryptophanmdashpyruvate aminotransferase;L-tryptophan:pyruvate aminotransferase, EC 2.6.1.99
   pyruvate + L-tryptophan ⇌ (indol-3-yl)pyruvate + L-alanine  (system)
   Genes: hisC [WP_040359758.1]
   Evidence: PMID 18394996
Subsystem: indole-3-acetate biosynthesis I

1. tryptophanmdashpyruvate aminotransferase;L-tryptophan:pyruvate aminotransferase, EC 2.6.1.99
   pyruvate + L-tryptophan ⇌ (indol-3-yl)pyruvate + L-alanine  (system)
   Genes: hisC [WP_040359758.1]
   Evidence: PMID 18394996
Subsystem: indolmycin biosynthesis

1. S-ribosylhomocysteine lyase, EC 4.4.1.21
   S-ribosyl-L-homocysteine → autoinducer 2 + L-homocysteine  (system)
   Genes: GXM19_RS08480 [WP_006236297.1]
Subsystem: L-cysteine biosynthesis VI (from L-methionine)

1. S-ribosylhomocysteine lyase, EC 4.4.1.21
   S-ribosyl-L-homocysteine → autoinducer 2 + L-homocysteine  (system)
   Genes: GXM19_RS08480 [WP_006236297.1]
Subsystem: S-adenosyl-L-methionine cycle I

1. S-ribosylhomocysteine lyase, EC 4.4.1.21
   S-ribosyl-L-homocysteine → autoinducer 2 + L-homocysteine  (system)
   Genes: GXM19_RS08480 [WP_006236297.1]
Subsystem: autoinducer AI-2 biosynthesis I

1. S-ribosylhomocysteine lyase, EC 4.4.1.21
   S-ribosyl-L-homocysteine → autoinducer 2 + L-homocysteine  (system)
   Genes: GXM19_RS08480 [WP_006236297.1]
Subsystem: autoinducer AI-2 biosynthesis II (Vibrio)

1. 5-amino-6-(5-phospho-D-ribitylamino)uracil phosphatase, EC 3.1.3.104
   5-amino-6-(5-phospho-D-ribitylamino)uracil + H2O → 5-amino-6-(D-ribitylamino)uracil + phosphate  (system)
   Genes: GXM19_RS01510 [WP_006234158.1] or GXM19_RS05000 [WP_006235286.1]
Subsystem: toxoflavin biosynthesis

1. thiosulfate reductase (quinone), EC 1.8.5.5
   MQH2 + thiosulfate → hydrogen sulfide + Menaquinones + H+ + sulfite  (system)
   Genes: WP_006234103.1
Subsystem: thiosulfate disproportionation III (quinone)

1. ribokinase, EC 2.7.1.15
   ATP + D-Ribose → ADP + ribose-5-phosphate + H+  (system)
   Genes: GXM19_RS08450 [WP_040360116.1]
Subsystem: ribose phosphorylation

1. riboflavin kinase, EC 2.7.1.26
   ATP + riboflavin → ADP + FMN + H+  (system)
   Genes: WP_082222898.1
Subsystem: 5,6-dimethylbenzimidazole biosynthesis I (aerobic)

1. riboflavin kinase, EC 2.7.1.26
   ATP + riboflavin → ADP + FMN + H+  (system)
   Genes: WP_082222898.1
Subsystem: roseoflavin biosynthesis

1. glucosyl-oleandomycin-exporting ATPase, EC 7.6.2.2
   ATP + H2O → ADP + H+ + phosphate  (system)
   Genes: ettA [WP_006234349.1] or GXM19_RS04345 [WP_006235429.1] or GXM19_RS02725 [WP_006236040.1]
Subsystem: oleandomycin activation/inactivation

1. pyridoxal 5'-phosphate synthase, EC 4.3.3.6
   aldehydo-D-ribose 5-phosphate + D-glyceraldehyde 3-phosphate + L-glutamine → L-glutamate + H+ + pyridoxal 5'-phosphate + phosphate + 3 H2O  (system)
   Genes: pdxT [WP_006234494.1] or pdxS [WP_022094325.1]
Subsystem: pyridoxal 5'-phosphate biosynthesis II

1. D-xylulokinase;xylulose kinase;D-xyulokinase;D-xylulose kinase, EC 2.7.1.17
   ATP + D-xylulose → ADP + H+ + D-xylulose 5-phosphate  (system)
   Genes: GXM19_RS00715 [WP_006234354.1]
Subsystem: D-arabitol degradation

1. D-xylulokinase;xylulose kinase;D-xyulokinase;D-xylulose kinase, EC 2.7.1.17
   ATP + D-xylulose → ADP + H+ + D-xylulose 5-phosphate  (system)
   Genes: GXM19_RS00715 [WP_006234354.1]
Subsystem: D-xylose degradation I

1. D-xylulokinase;xylulose kinase;D-xyulokinase;D-xylulose kinase, EC 2.7.1.17
   ATP + D-xylulose → ADP + H+ + D-xylulose 5-phosphate  (system)
   Genes: GXM19_RS00715 [WP_006234354.1]
Subsystem: xylitol degradation

1. uridine nucleosidase;uridine ribohydrolase, EC 3.2.2.3
   uridine + H2O → D-Ribose + uracil  (system)
   Genes: WP_040360129.1
Subsystem: pyrimidine ribonucleosides salvage II

1. uracil phosphoribosyltransferase, EC 2.4.2.9
   5-phospho-alpha-D-ribose 1-diphosphate + uracil → diphosphate + UMP  (system)
   Genes: upp [WP_040359658.1]
Subsystem: pyrimidine nucleobases salvage I

1. UDP-glucose 6-dehydrogenase;UDP-glucose dehydrogenase, EC 1.1.1.22
   UDP-alpha-D-glucose + 2 NAD+ + H2O → 2 NADH + 3 H+ + UDP-alpha-D-glucuronate  (system)
   Genes: GXM19_RS02620 [WP_006233909.1]
Subsystem: UDP-alpha-D-glucuronate biosynthesis (from UDP-glucose)

1. UDP-glucose 4-epimerase;UDP-galactose 4-epimerase;UDP-D-glucose/UDP-D-galactose 4-epimerase;UDP-glucose-4-epimerase, EC 5.1.3.2
   UDP-alpha-D-glucose ⇌ UDP-alpha-D-galactose  (system)
   Genes: galE [WP_006235870.1]
Subsystem: D-galactose detoxification

1. UDP-glucose 4-epimerase;UDP-galactose 4-epimerase;UDP-D-glucose/UDP-D-galactose 4-epimerase;UDP-glucose-4-epimerase, EC 5.1.3.2
   UDP-alpha-D-glucose ⇌ UDP-alpha-D-galactose  (system)
   Genes: galE [WP_006235870.1]
Subsystem: UDP-alpha-D-galactose biosynthesis

1. UDP-glucose 4-epimerase;UDP-galactose 4-epimerase;UDP-D-glucose/UDP-D-galactose 4-epimerase;UDP-glucose-4-epimerase, EC 5.1.3.2
   UDP-alpha-D-glucose ⇌ UDP-alpha-D-galactose  (system)
   Genes: galE [WP_006235870.1]
Subsystem: colanic acid building blocks biosynthesis

1. UDP-N-acetylglucosamine C4-epimerase;UDP-N-acetylgalactosamine 4-epimerase;UDP-N-acetylglucosamine 4-epimerase;UDP-N-acetylglucosamine 4'-epimerase;UDP-N-acetyl-glucosamine 4-epimerase, EC 5.1.3.7
   UDP-N-acetyl-alpha-D-glucosamine ⇌ UDP-N-acetyl-alpha-D-galactosamine  (system)
   Genes: galE [WP_006235870.1]
Subsystem: UDP-N-acetyl-D-galactosamine biosynthesis I

1. L-tyrosine transaminase;tyrosine aminotransferase;L-tyrosine:2-oxoglutarate aminotransferase, EC 2.6.1.27, 2.6.1.5, 2.6.1.57
   2-oxoglutarate + L-tyrosine ⇌ L-glutamate + 3-(4-hydroxyphenyl)pyruvate  (system)
   Genes: GXM19_RS01010 [WP_040358318.1]
Subsystem: (S)-reticuline biosynthesis I

1. L-tyrosine transaminase;tyrosine aminotransferase;L-tyrosine:2-oxoglutarate aminotransferase, EC 2.6.1.27, 2.6.1.5, 2.6.1.57
   2-oxoglutarate + L-tyrosine ⇌ L-glutamate + 3-(4-hydroxyphenyl)pyruvate  (system)
   Genes: GXM19_RS01010 [WP_040358318.1]
Subsystem: 4-hydroxybenzoate biosynthesis I (eukaryotes)

1. L-tyrosine transaminase;tyrosine aminotransferase;L-tyrosine:2-oxoglutarate aminotransferase, EC 2.6.1.27, 2.6.1.5, 2.6.1.57
   2-oxoglutarate + L-tyrosine ⇌ L-glutamate + 3-(4-hydroxyphenyl)pyruvate  (system)
   Genes: GXM19_RS01010 [WP_040358318.1]
Subsystem: 4-hydroxyphenylpyruvate biosynthesis

1. L-tyrosine transaminase;tyrosine aminotransferase;L-tyrosine:2-oxoglutarate aminotransferase, EC 2.6.1.27, 2.6.1.5, 2.6.1.57
   2-oxoglutarate + L-tyrosine ⇌ L-glutamate + 3-(4-hydroxyphenyl)pyruvate  (system)
   Genes: GXM19_RS01010 [WP_040358318.1]
Subsystem: L-tyrosine degradation I

1. L-tyrosine transaminase;tyrosine aminotransferase;L-tyrosine:2-oxoglutarate aminotransferase, EC 2.6.1.27, 2.6.1.5, 2.6.1.57
   2-oxoglutarate + L-tyrosine ⇌ L-glutamate + 3-(4-hydroxyphenyl)pyruvate  (system)
   Genes: GXM19_RS01010 [WP_040358318.1]
Subsystem: L-tyrosine degradation II

1. L-tyrosine transaminase;tyrosine aminotransferase;L-tyrosine:2-oxoglutarate aminotransferase, EC 2.6.1.27, 2.6.1.5, 2.6.1.57
   2-oxoglutarate + L-tyrosine ⇌ L-glutamate + 3-(4-hydroxyphenyl)pyruvate  (system)
   Genes: GXM19_RS01010 [WP_040358318.1]
Subsystem: L-tyrosine degradation III

1. L-tyrosine transaminase;tyrosine aminotransferase;L-tyrosine:2-oxoglutarate aminotransferase, EC 2.6.1.27, 2.6.1.5, 2.6.1.57
   2-oxoglutarate + L-tyrosine ⇌ L-glutamate + 3-(4-hydroxyphenyl)pyruvate  (system)
   Genes: GXM19_RS01010 [WP_040358318.1]
Subsystem: L-tyrosine degradation IV (to 4-methylphenol)

1. L-tyrosine transaminase;tyrosine aminotransferase;L-tyrosine:2-oxoglutarate aminotransferase, EC 2.6.1.27, 2.6.1.5, 2.6.1.57
   2-oxoglutarate + L-tyrosine ⇌ L-glutamate + 3-(4-hydroxyphenyl)pyruvate  (system)
   Genes: GXM19_RS01010 [WP_040358318.1]
Subsystem: L-tyrosine degradation V (Stickland reaction)

1. L-tyrosine transaminase;tyrosine aminotransferase;L-tyrosine:2-oxoglutarate aminotransferase, EC 2.6.1.27, 2.6.1.5, 2.6.1.57
   2-oxoglutarate + L-tyrosine ⇌ L-glutamate + 3-(4-hydroxyphenyl)pyruvate  (system)
   Genes: GXM19_RS01010 [WP_040358318.1]
Subsystem: atromentin biosynthesis

1. L-tyrosine transaminase;tyrosine aminotransferase;L-tyrosine:2-oxoglutarate aminotransferase, EC 2.6.1.27, 2.6.1.5, 2.6.1.57
   2-oxoglutarate + L-tyrosine ⇌ L-glutamate + 3-(4-hydroxyphenyl)pyruvate  (system)
   Genes: GXM19_RS01010 [WP_040358318.1]
Subsystem: rosmarinic acid biosynthesis I

1. quinolinate phosphoribosyl transferase (decarboxylating);quinolinate phosphoribosyltransferase (decarboxylating);nicotinate-nucleotide pyrophosphorylase, EC 2.4.2.19
   2 H+ + 5-phospho-alpha-D-ribose 1-diphosphate + quinolinate → CO2 + beta-nicotinate D-ribonucleotide + diphosphate  (system)
   Genes: nadC [WP_006235218.1]
Subsystem: NAD biosynthesis from 2-amino-3-carboxymuconate semialdehyde

1. pyruvate formate-lyase;pyruvate formate lyase, EC 2.3.1.54
   acetyl-CoA + formate ⇌ CoA + pyruvate  (system)
   Genes: grcA3 [WP_006234861.1]
Subsystem: pyruvate fermentation to ethanol I

1. triose phosphate isomerase;D-glyceraldehyde-3-phosphate aldose-ketose-isomerase;triosephosphate isomerase;triose-phosphate isomerase, EC 5.3.1.1
   D-glyceraldehyde 3-phosphate ⇌ glycerone phosphate  (system)
   Genes: tpiA [WP_006236147.1] or GXM19_RS00310 [WP_006236149.1]
Subsystem: sucrose degradation V (sucrose alpha-glucosidase)

1. pyruvate carboxylase, EC 6.4.1.1
   ATP + hydrogencarbonate + pyruvate → ADP + oxaloacetate + H+ + phosphate  (system)
   Genes: GXM19_RS05410 [WP_006235026.1]
Subsystem: Methanobacterium thermoautotrophicum biosynthetic metabolism

1. pyrroline-5-carboxylate reductase;PCA reductase, EC 1.5.1.2
   (S)-1-pyrroline-5-carboxylate + NADH-P-OR-NOP + 2 H+ → NAD(P)+ + L-proline  (system)
   Genes: proC [WP_006235070.1]
Subsystem: L-arginine degradation VI (arginase 2 pathway)

1. pyrroline-5-carboxylate reductase;PCA reductase, EC 1.5.1.2
   (S)-1-pyrroline-5-carboxylate + NADH-P-OR-NOP + 2 H+ → NAD(P)+ + L-proline  (system)
   Genes: proC [WP_006235070.1]
Subsystem: L-ornithine degradation II (Stickland reaction)

1. phosphoserine transaminase;phosphoserine aminotransferase;3-phosphoserine aminotransferase, EC 2.6.1.52
   2-oxoglutarate + 3-phospho-L-serine ⇌ 3-phosphooxypyruvate + L-glutamate  (system)
   Genes: serC [WP_006235447.1]
2. D-3-phosphoglycerate dehydrogenase, EC 1.1.1.95
   3-phospho-D-glycerate + NAD+ ⇌ 3-phosphooxypyruvate + NADH + H+  (system)
   Genes: GXM19_RS04260 [WP_006235446.1]
Subsystem: L-cysteine biosynthesis IX (Trichomonas vaginalis)

1. ribose-phosphate pyrophosphokinase;ribose-phosphate diphosphokinase, EC 2.7.6.1
   ATP + ribose-5-phosphate ⇌ AMP + H+ + 5-phospho-alpha-D-ribose 1-diphosphate  (system)
   Genes: GXM19_RS08110 [WP_006235790.1]
Subsystem: PRPP biosynthesis

1. amidophosphoribosyltransferase;phosphoribosylpyrophosphate amidotransferase, EC 2.4.2.14
   5-phospho-beta-D-ribosylamine + L-glutamate + diphosphate ⇌ L-glutamine + 5-phospho-alpha-D-ribose 1-diphosphate + H2O  (system)
   Genes: GXM19_RS08030 [WP_006235806.1]
Subsystem: 4-amino-2-methyl-5-diphosphomethylpyrimidine biosynthesis (yeast)

1. dTMP synthase;thymidylate synthase;5,10-methylenetetrahydrofolate:dUMP C-methyltransferase, EC 2.1.1.45
   dUMP + (-)CH2H4folate → DIHYDROFOLATE-GLU-N + dTMP  (system)
   Genes: thyA [WP_006234017.1]
Subsystem: pyrimidine deoxyribonucleosides salvage

1. threonine dehydrogenase;L-threonine dehydrogenase, EC 1.1.1.103
   NAD+ + L-threonine → L-2-amino-3-oxobutanoate + NADH + H+  (system)
   Genes: GXM19_RS10710 [WP_006234488.1]
Subsystem: L-threonine degradation II

1. threonine dehydrogenase;L-threonine dehydrogenase, EC 1.1.1.103
   NAD+ + L-threonine → L-2-amino-3-oxobutanoate + NADH + H+  (system)
   Genes: GXM19_RS10710 [WP_006234488.1]
Subsystem: L-threonine degradation III (to methylglyoxal)

1. hydroxyethylthiazole kinase, EC 2.7.1.50
   ATP + 5-(2-hydroxyethyl)-4-methylthiazole → ADP + H+ + 4-methyl-5-(2-phosphooxyethyl)thiazole  (system)
   Genes: thiM [WP_040358676.1]
Subsystem: thiamine formation from pyrithiamine and oxythiamine (yeast)

1. hydroxyethylthiazole kinase, EC 2.7.1.50
   ATP + 5-(2-hydroxyethyl)-4-methylthiazole → ADP + H+ + 4-methyl-5-(2-phosphooxyethyl)thiazole  (system)
   Genes: thiM [WP_040358676.1]
Subsystem: thiamine salvage II

1. hydroxyethylthiazole kinase, EC 2.7.1.50
   ATP + 5-(2-hydroxyethyl)-4-methylthiazole → ADP + H+ + 4-methyl-5-(2-phosphooxyethyl)thiazole  (system)
   Genes: thiM [WP_040358676.1]
Subsystem: thiamine salvage IV (yeast)

1. prephenate dehydratase, EC 4.2.1.51
   prephenate + H+ ⇌ CO2 + 3-phenyl-2-oxopropanoate + H2O  (system)
   Genes: pheA [WP_006236049.1]
Subsystem: L-phenylalanine biosynthesis III (cytosolic, plants)

1. 6-phosphotagatose kinase;D-tagatose-6-phosphate kinase, EC 2.7.1.144
   ATP + D-tagatofuranose 6-phosphate → ADP + H+ + D-tagatofuranose 1,6-bisphosphate  (system)
   Genes: GXM19_RS02365 [WP_006233968.1] or GXM19_RS06100 [WP_006234882.1] or GXM19_RS06455 [WP_006236274.1] or GXM19_RS06310 [WP_040359037.1]
2. tagatose-1,6-bisphosphate aldolase;D-tagatose-1,6-bisphosphate aldolase;D-tagatose-1,6-diphosphate aldolase, EC 4.1.2.40
   D-tagatofuranose 1,6-bisphosphate → glycerone phosphate + D-glyceraldehyde 3-phosphate  (system)
   Genes: GXM19_RS06280 [WP_022095149.1]
Subsystem: galactitol degradation

1. phosphoglucomutase;alpha-phosphoglucomutase, EC 5.4.2.2
   alpha-D-glucopyranose 1-phosphate ⇌ D-glucose-6-phosphate  (system)
   Genes: GXM19_RS07665 [WP_006235592.1]
2. phosphohexose isomerase;phosphoglucose isomerase;glucose-6-phosphate isomerase;Glucose-6-phosphate isomerase;glucose 6-phosphate isomerase, EC 5.3.1.9
   D-glucose-6-phosphate ⇌ beta-D-fructofuranose 6-phosphate  (system)
   Genes: pgi [WP_006234371.1]
Subsystem: chitin biosynthesis

1. phosphoglucomutase;alpha-phosphoglucomutase, EC 5.4.2.2
   alpha-D-glucopyranose 1-phosphate ⇌ D-glucose-6-phosphate  (system)
   Genes: GXM19_RS07665 [WP_006235592.1]
Subsystem: glycogen biosynthesis III (from alpha-maltose 1-phosphate)

1. phosphoglucomutase;alpha-phosphoglucomutase, EC 5.4.2.2
   alpha-D-glucopyranose 1-phosphate ⇌ D-glucose-6-phosphate  (system)
   Genes: GXM19_RS07665 [WP_006235592.1]
Subsystem: glycogen degradation II

1. phosphoglucomutase;alpha-phosphoglucomutase, EC 5.4.2.2
   alpha-D-glucopyranose 1-phosphate ⇌ D-glucose-6-phosphate  (system)
   Genes: GXM19_RS07665 [WP_006235592.1]
Subsystem: starch degradation III

1. phosphoglucomutase;alpha-phosphoglucomutase, EC 5.4.2.2
   alpha-D-glucopyranose 1-phosphate ⇌ D-glucose-6-phosphate  (system)
   Genes: GXM19_RS07665 [WP_006235592.1]
Subsystem: starch degradation V

1. phosphoglucomutase;alpha-phosphoglucomutase, EC 5.4.2.2
   alpha-D-glucopyranose 1-phosphate ⇌ D-glucose-6-phosphate  (system)
   Genes: GXM19_RS07665 [WP_006235592.1]
Subsystem: streptomycin biosynthesis

1. phosphomannomutase;phosphomannose mutase, EC 5.4.2.8
   alpha-D-mannose 1-phosphate ⇌ D-mannose-6-phosphate  (system)
   Genes: GXM19_RS07095 [WP_040359603.1]
2. phosphohexose isomerase;phosphoglucose isomerase;glucose-6-phosphate isomerase;Glucose-6-phosphate isomerase;glucose 6-phosphate isomerase, EC 5.3.1.9
   D-glucose-6-phosphate ⇌ beta-D-fructofuranose 6-phosphate  (system)
   Genes: pgi [WP_006234371.1]
Subsystem: GDP-mannose biosynthesis

1. phosphomannomutase;phosphomannose mutase, EC 5.4.2.8
   alpha-D-mannose 1-phosphate ⇌ D-mannose-6-phosphate  (system)
   Genes: GXM19_RS07095 [WP_040359603.1]
Subsystem: L-ascorbate biosynthesis I (L-galactose pathway)

1. phosphomannomutase;phosphomannose mutase, EC 5.4.2.8
   alpha-D-mannose 1-phosphate ⇌ D-mannose-6-phosphate  (system)
   Genes: GXM19_RS07095 [WP_040359603.1]
Subsystem: beta-(1,4)-mannan degradation

1. phosphomannomutase;phosphomannose mutase, EC 5.4.2.8
   alpha-D-mannose 1-phosphate ⇌ D-mannose-6-phosphate  (system)
   Genes: GXM19_RS07095 [WP_040359603.1]
Subsystem: beta-1,4-D-mannosyl-N-acetyl-D-glucosamine degradation

1. phosphate acetyltransferase;phosphotransacetylase, EC 2.3.1.8
   acetyl-CoA + phosphate ⇌ acetyl phosphate + CoA  (system)
   Genes: pta [WP_006234296.1]
Subsystem: sulfoacetaldehyde degradation I

1. phosphate acetyltransferase;phosphotransacetylase, EC 2.3.1.8
   acetyl-CoA + phosphate ⇌ acetyl phosphate + CoA  (system)
   Genes: pta [WP_006234296.1]
Subsystem: sulfolactate degradation II

1. 5-hydroxybenzimidazole synthase, EC 4.1.99.23
   5-amino-1-(5-phospho-beta-D-ribosyl)imidazole + A(H2) + S-Adenosyl-L-methionine → ammonium + an oxidized electron carrier + 5'-deoxyadenosine + 5-hydroxybenzimidazole + formate + L-methionine + 2 H+ + phosphate  (system)
   Genes: WP_050766079.1
   Evidence: PMID 26246619
Subsystem: 5,6-dimethylbenzimidazole biosynthesis II (anaerobic)

1. phosphohexose isomerase;phosphoglucose isomerase;glucose-6-phosphate isomerase;Glucose-6-phosphate isomerase;glucose 6-phosphate isomerase, EC 5.3.1.9
   D-glucose-6-phosphate ⇌ beta-D-fructofuranose 6-phosphate  (system)
   Genes: pgi [WP_006234371.1]
Subsystem: 1,5-anhydrofructose degradation

1. phosphohexose isomerase;phosphoglucose isomerase;glucose-6-phosphate isomerase;Glucose-6-phosphate isomerase;glucose 6-phosphate isomerase, EC 5.3.1.9
   D-glucose-6-phosphate ⇌ beta-D-fructofuranose 6-phosphate  (system)
   Genes: pgi [WP_006234371.1]
Subsystem: D-sorbitol biosynthesis I

1. phosphohexose isomerase;phosphoglucose isomerase;glucose-6-phosphate isomerase;Glucose-6-phosphate isomerase;glucose 6-phosphate isomerase, EC 5.3.1.9
   D-glucose-6-phosphate ⇌ beta-D-fructofuranose 6-phosphate  (system)
   Genes: pgi [WP_006234371.1]
Subsystem: formaldehyde oxidation I

1. phosphohexose isomerase;phosphoglucose isomerase;glucose-6-phosphate isomerase;Glucose-6-phosphate isomerase;glucose 6-phosphate isomerase, EC 5.3.1.9
   D-glucose-6-phosphate ⇌ beta-D-fructofuranose 6-phosphate  (system)
   Genes: pgi [WP_006234371.1]
Subsystem: sucrose biosynthesis III

1. phosphoenolpyruvate carboxykinase (ATP), EC 4.1.1.49
   ATP + oxaloacetate → ADP + CO2 + phosphoenolpyruvate  (system)
   Genes: pckA [WP_006235465.1]
Subsystem: superpathway of glyoxylate cycle and fatty acid degradation

1. phosphopantothenoylcysteine decarboxylase;4'-phosphopantothenoylcysteine decarboxylase, EC 4.1.1.36
   H+ + (R)-4'-phosphopantothenoyl-L-cysteine → CO2 + 4'-phosphopantetheine  (system)
   Genes: WP_006236019.1
2. 4'-phosphopantetheine adenylyltransferase;pantetheine-phosphate adenylyltransferase;4'-phosphopantotheine adenylyltransferase, EC 2.7.7.3
   ATP + 4'-phosphopantetheine + H+ → 3'-dephospho-CoA + diphosphate  (system)
   Genes: coaD [WP_006234027.1]
Subsystem: coenzyme A biosynthesis II (eukaryotic)

1. oxaloacetate beta-decarboxylase;oxaloacetate decarboxylase, EC 4.1.1.112
   oxaloacetate + H+ → CO2 + pyruvate  (system)
   Genes: eda [WP_006234738.1]
Subsystem: methylgallate degradation

1. oxaloacetate beta-decarboxylase;oxaloacetate decarboxylase, EC 4.1.1.112
   oxaloacetate + H+ → CO2 + pyruvate  (system)
   Genes: eda [WP_006234738.1]
Subsystem: protocatechuate degradation I (meta-cleavage pathway)

1. oxaloacetate beta-decarboxylase;oxaloacetate decarboxylase, EC 4.1.1.112
   oxaloacetate + H+ → CO2 + pyruvate  (system)
   Genes: eda [WP_006234738.1]
Subsystem: syringate degradation

1. serine acetyltransferase;serine O-acetyltransferase, EC 2.3.1.30
   acetyl-CoA + L-serine → O-acetyl-L-serine + CoA  (system)
   Genes: cysE [WP_040359553.1]
Subsystem: D-cycloserine biosynthesis

1. serine acetyltransferase;serine O-acetyltransferase, EC 2.3.1.30
   acetyl-CoA + L-serine → O-acetyl-L-serine + CoA  (system)
   Genes: cysE [WP_040359553.1]
Subsystem: L-cysteine biosynthesis VII (from S-sulfo-L-cysteine)

1. serine acetyltransferase;serine O-acetyltransferase, EC 2.3.1.30
   acetyl-CoA + L-serine → O-acetyl-L-serine + CoA  (system)
   Genes: cysE [WP_040359553.1]
Subsystem: seleno-amino acid biosynthesis (plants)

1. L-ornithine carbamoyltransferase;ornithine carbamoyltransferase, catabolic, EC 2.1.3.3
   carbamoyl phosphate + L-ornithine ⇌ L-citrulline + H+ + phosphate  (system)
   Genes: argF [WP_006234279.1] or GXM19_RS10350 [WP_006234575.1]
Subsystem: L-citrulline degradation

1. methionine adenosyltransferase;S-adenosylmethionine synthetase;S-adenosylmethionine synthase, EC 2.5.1.6
   ATP + L-methionine + H2O → diphosphate + phosphate + S-Adenosyl-L-methionine  (system)
   Genes: metK [WP_006233933.1]
Subsystem: L-methionine degradation I (to L-homocysteine)

1. methionine adenosyltransferase;S-adenosylmethionine synthetase;S-adenosylmethionine synthase, EC 2.5.1.6
   ATP + L-methionine + H2O → diphosphate + phosphate + S-Adenosyl-L-methionine  (system)
   Genes: metK [WP_006233933.1]
Subsystem: S-adenosyl-L-methionine biosynthesis

1. methionine adenosyltransferase;S-adenosylmethionine synthetase;S-adenosylmethionine synthase, EC 2.5.1.6
   ATP + L-methionine + H2O → diphosphate + phosphate + S-Adenosyl-L-methionine  (system)
   Genes: metK [WP_006233933.1]
Subsystem: S-adenosyl-L-methionine cycle II

1. methionine adenosyltransferase;S-adenosylmethionine synthetase;S-adenosylmethionine synthase, EC 2.5.1.6
   ATP + L-methionine + H2O → diphosphate + phosphate + S-Adenosyl-L-methionine  (system)
   Genes: metK [WP_006233933.1]
Subsystem: ethylene biosynthesis I (plants)

1. NMN amidohydrolase, EC 3.5.1.42
   beta-nicotinamide D-ribonucleotide + H2O → ammonium + beta-nicotinate D-ribonucleotide  (system)
   Genes: GXM19_RS02970 [WP_006235974.1]
Subsystem: NAD salvage pathway II (PNC IV cycle)

1. 2-oxo-6-methylthiohexanoate aminotransferase
   Amino-Acids-20 + 6-(methylsulfanyl)-2-oxohexanoate ⇌ 2-Oxo-carboxylates + L-dihomomethionine  (system)
   Genes: GXM19_RS07465 [WP_006235640.1]
Subsystem: aliphatic glucosinolate biosynthesis, side chain elongation cycle

1. N-acetylmannosamine-6-phosphate 2-epimerase, EC 5.1.3.9
   N-acetyl-D-mannosamine 6-phosphate ⇌ N-Acetyl-D-glucosamine 6-phosphate  (system)
   Genes: GXM19_RS00290 [WP_006236154.1]
Subsystem: N-acetylneuraminate and N-acetylmannosamine degradation I

1. NAD kinase;NAD(+) kinase, EC 2.7.1.23
   ATP + NAD+ → ADP + NADP+ + H+  (system)
   Genes: GXM19_RS02330 [WP_006233976.1]
Subsystem: NAD phosphorylation and dephosphorylation

1. NAD kinase;NAD(+) kinase, EC 2.7.1.23
   ATP + NAD+ → ADP + NADP+ + H+  (system)
   Genes: GXM19_RS02330 [WP_006233976.1]
Subsystem: NAD phosphorylation and transhydrogenation

1. NAD kinase;NAD(+) kinase, EC 2.7.1.23
   ATP + NAD+ → ADP + NADP+ + H+  (system)
   Genes: GXM19_RS02330 [WP_006233976.1]
Subsystem: NAD/NADH phosphorylation and dephosphorylation

1. NAD kinase;NAD(+) kinase, EC 2.7.1.23
   ATP + NAD+ → ADP + NADP+ + H+  (system)
   Genes: GXM19_RS02330 [WP_006233976.1]
Subsystem: NAD/NADP-NADH/NADPH cytosolic interconversion (yeast)

1. NAD kinase;NAD(+) kinase, EC 2.7.1.23
   ATP + NAD+ → ADP + NADP+ + H+  (system)
   Genes: GXM19_RS02330 [WP_006233976.1]
Subsystem: NAD/NADP-NADH/NADPH mitochondrial interconversion (yeast)

1. peptidoglycan DD-transpeptidase, EC 3.4.16.4
   CPD-17927 + CPD-17931 → a nascent peptidoglycan with D,D cross-links (meso-diaminopimelate containing) + D-alanine  (system)
   Genes: GXM19_RS05020 [WP_006235281.1]
2. D-alanyl-D-alanine carboxypeptidase;peptidoglycan DD-carboxypeptidase, EC 3.4.16.4
   CPD-17927 + H2O → CPD-17926 + D-alanine  (system)
   Genes: GXM19_RS05020 [WP_006235281.1]
Subsystem: peptidoglycan maturation (meso-diaminopimelate containing)

1. dolichol phosphate glucosyltransferase
   UDP-alpha-D-glucose + omega-saturated C55 dolichol phosphate → beta-D-glucosyl-(C55 omega-saturated dolichyl phosphate) + UDP  (system)
   Genes: GXM19_RS03450 [WP_040359934.1]
   Evidence: PMID 16946469, 18596046
Subsystem: protein N-glycosylation (Haloferax volcanii)

1. NADP-dependent methylene tetrahydrofolate dehydrogenase;NADP+-dependent methylenetetrahydrofolate dehydrogenase;NADP-dependent methylenetetrahydrofolate dehydrogenase;5,10-methylenetetrahydrofolate:NADP+ oxidoreductase, EC 1.5.1.5
   (-)CH2H4folate + NADP+ ⇌ 5-10-METHENYL-THF-GLU-N + NADPH  (system)
   Genes: GXM19_RS04545 [WP_006235389.1]
2. methenyl tetrahydrofolate cyclohydrolase;methenyltetrahydrofolate cyclohydrolase;5,10-methenyltetrahydrofolate 5-hydrolase (decyclizing);5,10-methenyl-tetrahydropteroyl-[gamma-Glu] 5-hydrolase (decyclizing), EC 3.5.4.9
   5-10-METHENYL-THF-GLU-N + H2O ⇌ FORMYL-THF-GLU-N + H+  (system)
   Genes: GXM19_RS04545 [WP_006235389.1]
Subsystem: formaldehyde oxidation VII (THF pathway)

1. methenyl tetrahydrofolate cyclohydrolase;methenyltetrahydrofolate cyclohydrolase;5,10-methenyltetrahydrofolate 5-hydrolase (decyclizing);5,10-methenyl-tetrahydropteroyl-[gamma-Glu] 5-hydrolase (decyclizing), EC 3.5.4.9
   5-10-METHENYL-THF-GLU-N + H2O ⇌ FORMYL-THF-GLU-N + H+  (system)
   Genes: GXM19_RS04545 [WP_006235389.1]
Subsystem: L-histidine degradation III

1. LTE4 dipeptidase;LTD4 dipeptidase 2, EC 3.4.13.19
   leukotriene-D4 + H2O → leukotriene-E4 + glycine  (system)
   Genes: GXM19_RS00490 [WP_006234404.1]
Subsystem: leukotriene biosynthesis